Fatty acid biosynthesis (odd-chain) in Homo sapiens
Subsystem of MCF7_ecModel (SysBioChalmers/EnzymeConstrained_humanModels), a genome-scale metabolic model of Homo sapiens. It holds 29 reactions and 1 gene.

1. (No1)
   [ACP] [cytosol] + propanoyl-CoA [cytosol] + 6.61376e-11 prot_P49327 [extracellular] -> CoA [cytosol] + propanoyl-[ACP] [cytosol]
   Genes: FASN

2. (No1)
   malonyl-[ACP] [cytosol] + propanoyl-[ACP] [cytosol] + 6.61376e-11 prot_P49327 [extracellular] -> [ACP] [cytosol] + 3-oxopentanoyl-[ACP] [cytosol] + CO2 [cytosol]
   Genes: FASN

3. (No1)
   3-oxopentanoyl-[ACP] [cytosol] + H+ [cytosol] + NADPH [cytosol] + 8.05854e-07 prot_P49327 [extracellular] -> 3-hydroxypentanoyl-[ACP] [cytosol] + NADP+ [cytosol]
   Genes: FASN

4. (No1)
   3-hydroxypentanoyl-[ACP] [cytosol] + 6.61376e-11 prot_P49327 [extracellular] -> (2E)-pentenoyl-[ACP] [cytosol] + H2O [cytosol]
   Genes: FASN

5. (No1)
   (2E)-pentenoyl-[ACP] [cytosol] + H+ [cytosol] + NADPH [cytosol] + 8.05854e-07 prot_P49327 [extracellular] -> NADP+ [cytosol] + pentanoyl-[ACP] [cytosol]
   Genes: FASN

6. (No1)
   malonyl-[ACP] [cytosol] + pentanoyl-[ACP] [cytosol] + 6.61376e-11 prot_P49327 [extracellular] -> [ACP] [cytosol] + 3-oxoheptanoyl-[ACP] [cytosol] + CO2 [cytosol]
   Genes: FASN

7. (No1)
   3-oxoheptanoyl-[ACP] [cytosol] + H+ [cytosol] + NADPH [cytosol] + 8.05854e-07 prot_P49327 [extracellular] -> 3-hydroxyheptanoyl-[ACP] [cytosol] + NADP+ [cytosol]
   Genes: FASN

8. (No1)
   3-hydroxyheptanoyl-[ACP] [cytosol] + 6.61376e-11 prot_P49327 [extracellular] -> (2E)-heptenoyl-[ACP] [cytosol] + H2O [cytosol]
   Genes: FASN

9. (No1)
   (2E)-heptenoyl-[ACP] [cytosol] + H+ [cytosol] + NADPH [cytosol] + 8.05854e-07 prot_P49327 [extracellular] -> heptanoyl-[ACP] [cytosol] + NADP+ [cytosol]
   Genes: FASN

10. (No1)
   heptanoyl-[ACP] [cytosol] + malonyl-[ACP] [cytosol] + 6.61376e-11 prot_P49327 [extracellular] -> [ACP] [cytosol] + 3-oxononanoyl-[ACP] [cytosol] + CO2 [cytosol]
   Genes: FASN

11. (No1)
   3-oxononanoyl-[ACP] [cytosol] + H+ [cytosol] + NADPH [cytosol] + 8.05854e-07 prot_P49327 [extracellular] -> 3-hydroxynonanoyl-[ACP] [cytosol] + NADP+ [cytosol]
   Genes: FASN

12. (No1)
   3-hydroxynonanoyl-[ACP] [cytosol] + 6.61376e-11 prot_P49327 [extracellular] -> (2E)-nonenoyl-[ACP] [cytosol] + H2O [cytosol]
   Genes: FASN

13. (No1)
   (2E)-nonenoyl-[ACP] [cytosol] + H+ [cytosol] + NADPH [cytosol] + 8.05854e-07 prot_P49327 [extracellular] -> NADP+ [cytosol] + nonanoyl-[ACP] [cytosol]
   Genes: FASN

14. (No1)
   malonyl-[ACP] [cytosol] + nonanoyl-[ACP] [cytosol] + 6.61376e-11 prot_P49327 [extracellular] -> [ACP] [cytosol] + 3-oxoundecanoyl-[ACP] [cytosol] + CO2 [cytosol]
   Genes: FASN

15. (No1)
   3-oxoundecanoyl-[ACP] [cytosol] + H+ [cytosol] + NADPH [cytosol] + 8.05854e-07 prot_P49327 [extracellular] -> 3-hydroxyundecanoyl-[ACP] [cytosol] + NADP+ [cytosol]
   Genes: FASN

16. (No1)
   3-hydroxyundecanoyl-[ACP] [cytosol] + 6.61376e-11 prot_P49327 [extracellular] -> (2E)-undecenoyl-[ACP] [cytosol] + H2O [cytosol]
   Genes: FASN

17. (No1)
   (2E)-undecenoyl-[ACP] [cytosol] + H+ [cytosol] + NADPH [cytosol] + 8.05854e-07 prot_P49327 [extracellular] -> NADP+ [cytosol] + undecanoyl-[ACP] [cytosol]
   Genes: FASN

18. (No1)
   malonyl-[ACP] [cytosol] + undecanoyl-[ACP] [cytosol] + 6.61376e-11 prot_P49327 [extracellular] -> [ACP] [cytosol] + 3-oxotridecanoyl-[ACP] [cytosol] + CO2 [cytosol]
   Genes: FASN

19. (No1)
   3-oxotridecanoyl-[ACP] [cytosol] + H+ [cytosol] + NADPH [cytosol] + 8.05854e-07 prot_P49327 [extracellular] -> 3-hydroxytridecanoyl-[ACP] [cytosol] + NADP+ [cytosol]
   Genes: FASN

20. (No1)
   3-hydroxytridecanoyl-[ACP] [cytosol] + 6.61376e-11 prot_P49327 [extracellular] -> (2E)-tridecenoyl-[ACP] [cytosol] + H2O [cytosol]
   Genes: FASN

21. (No1)
   (2E)-tridecenoyl-[ACP] [cytosol] + H+ [cytosol] + NADPH [cytosol] + 8.05854e-07 prot_P49327 [extracellular] -> NADP+ [cytosol] + tridecanoyl-[ACP] [cytosol]
   Genes: FASN

22. (No1)
   malonyl-[ACP] [cytosol] + tridecanoyl-[ACP] [cytosol] + 6.61376e-11 prot_P49327 [extracellular] -> [ACP] [cytosol] + 3-oxopentadecanoyl-[ACP] [cytosol] + CO2 [cytosol]
   Genes: FASN

23. (No1)
   3-oxopentadecanoyl-[ACP] [cytosol] + H+ [cytosol] + NADPH [cytosol] + 8.05854e-07 prot_P49327 [extracellular] -> 3-hydroxypentadecanoyl-[ACP] [cytosol] + NADP+ [cytosol]
   Genes: FASN

24. (No1)
   3-hydroxypentadecanoyl-[ACP] [cytosol] + 6.61376e-11 prot_P49327 [extracellular] -> (2E)-pentadecenoyl-[ACP] [cytosol] + H2O [cytosol]
   Genes: FASN

25. (No1)
   (2E)-pentadecenoyl-[ACP] [cytosol] + H+ [cytosol] + NADPH [cytosol] + 8.05854e-07 prot_P49327 [extracellular] -> NADP+ [cytosol] + pentadecanoyl-[ACP] [cytosol]
   Genes: FASN

26. (No1)
   malonyl-[ACP] [cytosol] + pentadecanoyl-[ACP] [cytosol] + 6.61376e-11 prot_P49327 [extracellular] -> [ACP] [cytosol] + 3-oxoheptadecanoyl-[ACP] [cytosol] + CO2 [cytosol]
   Genes: FASN

27. (No1)
   3-oxoheptadecanoyl-[ACP] [cytosol] + H+ [cytosol] + NADPH [cytosol] + 8.05854e-07 prot_P49327 [extracellular] -> 3-hydroxyheptadecanoyl-[ACP] [cytosol] + NADP+ [cytosol]
   Genes: FASN

28. (No1)
   3-hydroxyheptadecanoyl-[ACP] [cytosol] + 6.61376e-11 prot_P49327 [extracellular] -> (2E)-heptadecenoyl-[ACP] [cytosol] + H2O [cytosol]
   Genes: FASN

29. (No1)
   (2E)-heptadecenoyl-[ACP] [cytosol] + H+ [cytosol] + NADPH [cytosol] + 8.05854e-07 prot_P49327 [extracellular] -> heptadecanoyl-[ACP] [cytosol] + NADP+ [cytosol]
   Genes: FASN